A KEGG organism pathway
Organism: Paramecium tetraurelia (Eukaryotes > Protists > Alveolates > Ciliates)
Projected from a reference pathway through KEGG orthologs, so not all of it need apply to this organism.

Reaction sequence 1
1) D-Fructose 6-phosphate => D-Glucosamine 6-phosphate. L-Glutamine + D-Fructose 6-phosphate <=> L-Glutamate + D-Glucosamine 6-phosphate (R00768, EC 2.6.1.16). Catalysed by glutamine---fructose-6-phosphate transaminase (isomerizing): GSPATT00023959001.
2) D-Glucosamine 6-phosphate => N-Acetyl-D-glucosamine 6-phosphate. Acetyl-CoA + D-Glucosamine 6-phosphate <=> CoA + N-Acetyl-D-glucosamine 6-phosphate (R02058, EC 2.3.1.4). Catalysed by glucosamine-phosphate N-acetyltransferase: GSPATT00011587001.
3) N-Acetyl-D-glucosamine 6-phosphate <=> N-Acetyl-alpha-D-glucosamine 1-phosphate (R08193, EC 5.4.2.3). Catalysed by phosphoacetylglucosamine mutase: GSPATT00023467001.
4) N-Acetyl-alpha-D-glucosamine 1-phosphate => UDP-N-acetyl-alpha-D-glucosamine. UTP + N-Acetyl-alpha-D-glucosamine 1-phosphate <=> Diphosphate + UDP-N-acetyl-alpha-D-glucosamine (R00416, EC 2.7.7.23). Catalysed by UDP-N-acetylglucosamine/UDP-N-acetylgalactosamine diphosphorylase: GSPATT00006439001, GSPATT00011205001, GSPATT00011461001, GSPATT00013580001, GSPATT00015542001, GSPATT00016870001, GSPATT00020770001, GSPATT00021917001.

Reaction sequence 2
1) alpha-D-Glucose => alpha-D-Glucose 6-phosphate. ATP + alpha-D-Glucose <=> ADP + alpha-D-Glucose 6-phosphate (R01786, EC 2.7.1.2). Catalysed by glucokinase: GSPATT00022149001.
2) alpha-D-Glucose 6-phosphate => D-Glucose 1-phosphate. D-Glucose 1-phosphate <=> alpha-D-Glucose 6-phosphate (R00959, EC 5.4.2.2). Catalysed by phosphoglucomutase: GSPATT00000627001, GSPATT00032405001.
3) D-Glucose 1-phosphate => UDP-glucose. UTP + D-Glucose 1-phosphate <=> Diphosphate + UDP-glucose (R00289, EC 2.7.7.64). Catalysed by UDP-sugar pyrophosphorylase: GSPATT00032995001.

Reaction sequence 3
1) D-Fructose 6-phosphate <=> D-Mannose 6-phosphate. D-Mannose 6-phosphate <=> D-Fructose 6-phosphate (R00772, EC 5.3.1.8). Catalysed by mannose-6-phosphate isomerase: GSPATT00037709001.
2) D-Mannose 6-phosphate <=> D-Mannose 1-phosphate (R01818, EC 5.4.2.8). Catalysed by phosphomannomutase: GSPATT00014735001.
3) D-Mannose 1-phosphate => GDP-mannose. GTP + D-Mannose 1-phosphate <=> Diphosphate + GDP-mannose (R00885, EC 2.7.7.13). Catalysed by mannose-1-phosphate guanylyltransferase: GSPATT00000654001, GSPATT00001206001, GSPATT00002821001, GSPATT00032380001.

Further reactions
- N-Acetyl-alpha-D-galactosamine 1-phosphate => UDP-N-acetyl-D-galactosamine. UTP + N-Acetyl-alpha-D-galactosamine 1-phosphate <=> Diphosphate + UDP-N-acetyl-D-galactosamine (R10183, EC 2.7.7.83). Catalysed by UDP-N-acetylglucosamine/UDP-N-acetylgalactosamine diphosphorylase: GSPATT00006439001, GSPATT00011205001, GSPATT00011461001, GSPATT00013580001, GSPATT00015542001, GSPATT00016870001, GSPATT00020770001, GSPATT00021917001.
- UDP-glucose => UDP-glucuronate. UDP-glucose + H2O + 2 NAD+ <=> UDP-glucuronate + 2 NADH + 2 H+ (R00286, EC 1.1.1.22). Catalysed by UDPglucose 6-dehydrogenase: GSPATT00025077001, GSPATT00036211001.
- D-Glucuronate 1-phosphate => UDP-glucuronate. UTP + D-Glucuronate 1-phosphate <=> Diphosphate + UDP-glucuronate (R01381, EC 2.7.7.64). Catalysed by UDP-sugar pyrophosphorylase: GSPATT00032995001.
- beta-L-Arabinose 1-phosphate => UDP-L-arabinose. UTP + beta-L-Arabinose 1-phosphate <=> Diphosphate + UDP-L-arabinose (R03077, EC 2.7.7.64). Catalysed by UDP-sugar pyrophosphorylase: GSPATT00032995001.
- UDP-glucose <=> UDP-alpha-D-galactose (R00291, EC 5.1.3.2). Catalysed by UDP-glucose 4-epimerase: GSPATT00000765001.
- alpha-D-Glucose 6-phosphate <=> D-Fructose 6-phosphate (R13199, EC 5.3.1.9). Catalysed by glucose-6-phosphate isomerase: GSPATT00011294001.
- D-Fructose => D-Fructose 6-phosphate. ATP + D-Fructose <=> ADP + D-Fructose 6-phosphate (R00760, EC 2.7.1.4). Catalysed by fructokinase: GSPATT00030442001.
- N-Acetyl-D-galactosamine => N-Acetyl-alpha-D-galactosamine 1-phosphate. N-Acetyl-D-galactosamine + ATP <=> N-Acetyl-alpha-D-galactosamine 1-phosphate + ADP (R08967, EC 2.7.1.157). Catalysed by N-acetylgalactosamine kinase: GSPATT00007558001, GSPATT00015163001.

Name of this pathway: Biosynthesis of nucleotide sugars - Paramecium tetraurelia
KEGG pathway ptm01250
Class: Pathway map

Modules complete in this genome
- UDP-Glc biosynthesis, Glc => UDP-Glc (M00549)
- UDP-GlcNAc biosynthesis, eukaryotes, Fru-6P => UDP-GlcNAc (M00892)
- GDP-Man biosynthesis, Fru-6P => GDP-Man (M01000)
